AGORA 1.03 Streptococcus pyogenes MGAS9429: Nucleotide interconversion
Organism: Streptococcus pyogenes MGAS9429
65 reactions and 32 genes.

1. deoxycytidine kinase
   ATP + Deoxycytidine <-> ADP + dCMP + H+  (cytosol)

2. Cytidylate Kinase (dCMP), EC 2.7.4.13, 2.7.4.14, 2.7.4.25
   ATP + dCMP <-> ADP + dCDP  (cytosol)
   Genes: g.1107.peg.1789

3. adenylate kinase (dCTP)
   AMP + dCTP <-> ADP + dCDP  (cytosol)
   Genes: 370551.3.peg.65

4. Nucleoside-Diphosphate Kinase (ATP:dCDP), EC 2.7.4.6
   ATP + dCDP <-> ADP + dCTP  (cytosol)
   Genes: g.1107.peg.1661 or g.1107.peg.1310

5. Adenylate Kinase, EC 2.7.4.3
   AMP + ATP <-> 2 ADP  (cytosol)
   Genes: 370551.3.peg.65

6. Adentylate Kinase (GTP), EC 2.7.4.10, 2.7.4.4
   AMP + GTP <-> ADP + GDP  (cytosol)
   Genes: 370551.3.peg.65

7. Adenylate Cyclase, EC 4.6.1.1
   ATP -> 3,5-cyclic AMP(1-) + Diphosphate  (cytosol)
   Genes: g.1107.peg.1056 or g.1107.peg.1056

8. ADPribose Diphosphatase, EC 3.6.1.13
   ADPribose + H2O -> AMP + 2 H+ + alpha-D-Ribose 5-phosphate  (cytosol)
   Genes: g.1107.peg.1072

9. 3, 5-Bisphosphate Nucleotidase, EC 3.1.3.7, 3.1.3.97
   H2O + adenosine 3,5-bismonophosphate(4-) -> AMP + phosphate  (cytosol)
   Genes: unknown gene

10. ATPcytidine 5-Phosphotransferase, EC 2.7.1.213, 2.7.1.48
   ATP + Cytidine -> ADP + CMP + H+  (cytosol)
   Genes: g.1107.peg.710

11. cytidine kinase (GTP), EC 2.7.1.213, 2.7.1.48
   Cytidine + GTP -> CMP + GDP + H+  (cytosol)
   Genes: g.1107.peg.710

12. Cytidylate Kinase (CMP), EC 2.7.4.14, 2.7.4.25
   ATP + CMP <-> ADP + CDP  (cytosol)
   Genes: g.1107.peg.1789

13. adenylate kinase (CTP)
   AMP + CTP <-> ADP + CDP  (cytosol)
   Genes: 370551.3.peg.65

14. Nucleoside-Diphosphate Kinase (ATP:CDP), EC 2.7.4.6
   ATP + CDP <-> ADP + CTP  (cytosol)
   Genes: g.1107.peg.1310 or g.1107.peg.1661

15. ribonucleoside-triphosphate reductase (CTP), EC 1.17.4.2
   CTP + Reduced thioredoxin -> dCTP + H2O + Oxidized thioredoxin  (cytosol)
   Genes: g.1107.peg.646

16. Ribonucleoside-Diphosphate Reductase (CDP), EC 1.17.4.1
   CDP + Reduced thioredoxin -> dCDP + H2O + Oxidized thioredoxin  (cytosol)
   Genes: (g.1107.peg.1562 or g.1107.peg.696) and (g.1107.peg.577 or g.1107.peg.1251) and (g.1107.peg.1578 or g.1107.peg.80)

17. Deoxyuridine Kinase (ATP:Deoxyuridine), EC 2.7.1.145, 2.7.1.21
   ATP + Deoxyuridine -> ADP + dUMP + H+  (cytosol)
   Genes: g.1107.peg.1834

18. Thymidylate Synthase, EC 2.1.1.45
   dUMP + 5,10-Methylenetetrahydrofolate -> 7,8-Dihydrofolate + dTMP  (cytosol)
   Genes: g.1107.peg.1576

19. DTMP Kinase, EC 2.7.4.12, 2.7.4.13, 2.7.4.9
   ATP + dTMP -> ADP + dTDP  (cytosol)
   Genes: g.1107.peg.1115

20. adenylate kinase (dTTP)
   AMP + dTTP <-> ADP + dTDP  (cytosol)
   Genes: 370551.3.peg.65

21. Nucleoside-Diphosphate Kinase (ATP:dTDP), EC 2.7.4.6
   ATP + dTDP <-> ADP + dTTP  (cytosol)
   Genes: g.1107.peg.1661 or g.1107.peg.1310

22. Nucleoside triphosphate pyrophosphorylase (dttp), EC 3.6.1.19, 3.6.1.9
   dTTP + H2O -> dTMP + H+ + Diphosphate  (cytosol)

23. ATP:dUMP Phosphotransferase
   ATP + dUMP <-> ADP + dUDP  (cytosol)
   Genes: g.1107.peg.495

24. adenylate kinase (dUTP)
   AMP + dUTP <-> ADP + dUDP  (cytosol)
   Genes: 370551.3.peg.65

25. Nucleoside-Diphosphate Kinase (ATP:dUDP), EC 2.7.4.6
   ATP + dUDP <-> ADP + dUTP  (cytosol)
   Genes: g.1107.peg.1310 or g.1107.peg.1661

26. Deoxyuridine Phosphorylase, EC 2.4.2.1, 2.4.2.2, 2.4.2.3
   Deoxyuridine + phosphate <-> 2-Deoxy-D-ribose 1-phosphate + uracil  (cytosol)
   Genes: g.1107.peg.1199 or g.1107.peg.1089

27. Nucleoside-Diphosphate Kinase (ATP:GDP), EC 2.7.4.6
   ATP + GDP <-> ADP + GTP  (cytosol)
   Genes: g.1107.peg.1661 or g.1107.peg.1310

28. Nucleoside-Diphosphate Kinase (ATP:UDP), EC 2.7.4.6
   ATP + UDP <-> ADP + UTP  (cytosol)
   Genes: 370551.3.peg.889

29. CTP Synthase (NH3), EC 6.3.4.2
   ATP + Ammonium + UTP -> ADP + CTP + 2 H+ + phosphate  (cytosol)
   Genes: g.1107.peg.988

30. UTPcytidine 5-phosphotransferase
   Cytidine + UTP -> CMP + H+ + UDP  (cytosol)
   Genes: g.1107.peg.710

31. ribonucleoside-triphosphate reductase (UTP), EC 1.17.4.2
   Reduced thioredoxin + UTP -> dUTP + H2O + Oxidized thioredoxin  (cytosol)
   Genes: g.1107.peg.646

32. Uridine triphosphate:AMP phosphotransferase
   AMP + UTP <-> ADP + UDP  (cytosol)
   Genes: 370551.3.peg.65

33. 5-Nucleotidase (AMP), EC 3.1.3.5
   AMP + H2O -> Adenosine + phosphate  (cytosol)
   Genes: g.1107.peg.1888

34. Adenosine Kinase, EC 2.7.1.20, 2.7.1.74
   Adenosine + ATP -> ADP + AMP + H+  (cytosol)
   Genes: g.1107.peg.1529

35. Purine-Nucleoside Phosphorylase (Adenosine), EC 2.4.2.1
   Adenosine + phosphate <-> Adenine + alpha-D-Ribose 1-phosphate  (cytosol)
   Genes: g.1107.peg.1089 or g.1107.peg.1199

36. Purine-Nucleoside Phosphorylase (Xanthosine), EC 2.4.2.-, 2.4.2.1
   phosphate + xanthosine <-> alpha-D-Ribose 1-phosphate + Xanthine  (cytosol)
   Genes: g.1107.peg.1089 or g.1107.peg.1199

37. Ribonucleoside-Diphosphate Reductase (ADP), EC 1.17.4.1
   ADP + Reduced thioredoxin -> dADP + H2O + Oxidized thioredoxin  (cytosol)
   Genes: (g.1107.peg.1562 or g.1107.peg.696) and (g.1107.peg.577 or g.1107.peg.1251) and (g.1107.peg.1578 or g.1107.peg.80)

38. adenylate kinase (dATP)
   AMP + dATP <-> ADP + dADP  (cytosol)
   Genes: 370551.3.peg.65

39. guanylate kinase (GMPdATP), EC 2.7.4.8
   dATP + GMP <-> dADP + GDP  (cytosol)
   Genes: g.1107.peg.495

40. Nucleoside-Diphosphate Kinase (ATP:dADP), EC 2.7.4.6
   ATP + dADP <-> ADP + dATP  (cytosol)
   Genes: g.1107.peg.1310 or g.1107.peg.1661

41. ATP:AMP Phosphotransferase Ec:2.7.4.11
   ATP + dAMP(2-) <-> ADP + dADP  (cytosol)
   Genes: g.1107.peg.1262

42. Ribonucleoside-Diphosphate Reductase (GDP), EC 1.17.4.1
   GDP + Reduced thioredoxin -> dGDP + H2O + Oxidized thioredoxin  (cytosol)
   Genes: (g.1107.peg.1578 or g.1107.peg.80) and (g.1107.peg.696 or g.1107.peg.1562) and (g.1107.peg.577 or g.1107.peg.1251)

43. adenylate kinase (dGTP)
   AMP + dGTP <-> ADP + dGDP  (cytosol)
   Genes: 370551.3.peg.65

44. Deoxyguanylate Kinase (dGMP:ATP), EC 2.7.4.12, 2.7.4.13, 2.7.4.8
   ATP + dGMP <-> ADP + dGDP  (cytosol)
   Genes: g.1107.peg.495 or g.1107.peg.495

45. Nucleoside-Diphosphate Kinase (ATP:dGDP), EC 2.7.4.6
   ATP + dGDP <-> ADP + dGTP  (cytosol)
   Genes: g.1107.peg.1310 or g.1107.peg.1661

46. Nucleoside triphosphate tripolyhydrolase, EC 3.1.5.1
   dGTP + H2O -> Deoxyguanosine + triphosphate(5-)  (cytosol)
   Genes: g.1107.peg.1140

47. ATP:Deoxyguanosine 5-Phosphotransferase
   ATP + Deoxyguanosine -> ADP + dGMP + H+  (cytosol)
   Genes: (g.1107.peg.81 and g.1107.peg.81) or g.1107.peg.81

48. 5-Nucleotidase (dGMP), EC 3.1.3.5, 3.1.3.89
   dGMP + H2O -> Deoxyguanosine + phosphate  (cytosol)
   Genes: g.1107.peg.1888

49. adenylate kinase (Inorganic triphosphate), EC 2.7.4.3
   AMP + triphosphate(5-) <-> ADP + Diphosphate  (cytosol)
   Genes: g.1107.peg.1262

50. Ribonucleoside-Diphosphate Reductase (UDP), EC 1.17.4.1
   Reduced thioredoxin + UDP -> dUDP + H2O + Oxidized thioredoxin  (cytosol)
   Genes: (g.1107.peg.1578 or g.1107.peg.80) and (g.1107.peg.577 or g.1107.peg.1251) and (g.1107.peg.1562 or g.1107.peg.696)

51. ribonucleoside-triphosphate reductase (ATP), EC 1.17.4.2
   ATP + Reduced thioredoxin -> dATP + H2O + Oxidized thioredoxin  (cytosol)
   Genes: g.1107.peg.646

52. ribonucleoside-triphosphate reductase (GTP), EC 1.17.4.2
   GTP + Reduced thioredoxin -> dGTP + H2O + Oxidized thioredoxin  (cytosol)
   Genes: g.1107.peg.646

53. Thymidine Kinase (ATP:Thymidine), EC 2.7.1.145, 2.7.1.21
   ATP + Thymidine -> ADP + dTMP + H+  (cytosol)
   Genes: g.1107.peg.1834

54. UMP Kinase, EC 2.7.4.14, 2.7.4.22, 2.7.4.4
   ATP + UMP <-> ADP + UDP  (cytosol)
   Genes: 370551.3.peg.379

55. Adenylosuccinate Synthase, EC 6.3.4.4
   L-aspartate(1-) + GTP + IMP -> N6-(1,2-Dicarboxyethyl)-AMP + GDP + 2 H+ + phosphate  (cytosol)
   Genes: 370551.3.peg.138

56. ITPcytidine 5-phosphotransferase
   Cytidine + ITP(3-) -> CMP + H+ + IDP(3-)  (cytosol)
   Genes: g.1107.peg.1789

57. Nucleoside-Diphosphate Kinase (ATP:IDP), EC 2.7.4.6
   ATP + IDP(3-) <-> ADP + ITP(3-)  (cytosol)
   Genes: g.1107.peg.1310 or g.1107.peg.1661

58. Deoxyadenosine Kinase, EC 2.7.1.145, 2.7.1.74, 2.7.1.76
   ATP + 2-deoxyadenosine -> ADP + dAMP(2-) + H+  (cytosol)
   Genes: g.1107.peg.81 and g.1107.peg.81

59. 5-Nucleotidase (dAMP), EC 3.1.3.5, 3.1.3.89
   dAMP(2-) + H2O -> 2-deoxyadenosine + phosphate  (cytosol)
   Genes: g.1107.peg.1888

60. Guanylate Kinase (GMP:ATP), EC 2.7.4.8
   ATP + GMP <-> ADP + GDP  (cytosol)
   Genes: g.1107.peg.495 or g.1107.peg.495

61. GMP Reductase, EC 1.7.1.7
   GMP + 2 H+ + NADPH -> IMP + NADP+ + Ammonium  (cytosol)
   Genes: g.1107.peg.1811

62. IMP Dehydrogenase, EC 1.1.1.205
   H2O + IMP + NAD+ -> H+ + NADH + Xanthosine 5-phosphate  (cytosol)
   Genes: 370551.3.peg.1867

63. GMP Synthase, EC 6.3.5.2
   ATP + L-glutamine + H2O + Xanthosine 5-phosphate -> AMP + L-glutamate(1-) + GMP + 2 H+ + Diphosphate  (cytosol)
   Genes: 370551.3.peg.1020

64. 5-Nucleotidase (GMP), EC 3.1.3.5
   GMP + H2O -> Guanosine + phosphate  (cytosol)
   Genes: g.1107.peg.1888

65. 5-Nucleotidase (XMP), EC 3.1.3.5
   H2O + Xanthosine 5-phosphate -> phosphate + xanthosine  (cytosol)
   Genes: g.1107.peg.1888